P3_A9 (Mvgnu/glyclact): Lipid Metabolism
Organism: an organism or community that the file does not name
12 reactions and 5 genes.
The model file names no subsystems; reactions are grouped by the subsystem or pathway that their identifiers have in BiGG, VMH, KEGG or MetaCyc, so a group may be only a fragment of its pathway.

1. 3-Methyl-2-oxopentanoate:lipoamide oxidoreductase(decarboxylating and acceptor-2-methylpropanoylating), EC 1.2.4.4
   (S)-3-Methyl-2-oxopentanoate + H+ + Lipoamide → S-(2-Methylbutanoyl)-dihydrolipoamide + CO2  (cytosol)

2. S-2-methylbutanoyl-CoA enzyme N6-dihydrolipoyllysine
   S-(2-Methylbutanoyl)-dihydrolipoamide + Coenzyme A ⇌ 2-Methylbutanoyl-CoA + Dihydrolipoamide  (cytosol)
   Genes: IEIDKBMP_03659

3. 2-methylpropanoyl-CoA enzyme N6-dihydrolipoyllysine
   Dihydrolipoamide + Isobutyryl-CoA ⇌ S-(2-Methylpropanoyl)-dihydrolipoamide + Coenzyme A + H+  (cytosol)
   Genes: IEIDKBMP_03659

4. Alkaline phosphatase
   Dihydroxyacetone phosphate + H2O → Dihydroxyacetone + Phosphate  (cytosol)
   Genes: IEIDKBMP_01139

5. BKDA2
   3-Methyl-2-oxobutanoate + Lipoamide → S-(2-Methylpropanoyl)-dihydrolipoamide + CO2  (cytosol)

6. Transport by Glut-5 Transporter into Extracellular Space
   D-Glucarate [extracellular space] ⇌ D-Glucarate [cytosol]

7. Glycerophosphodiester phosphodiesterase (Glycerophosphocholine)
   Sn-Glycero-3-phosphocholine + H2O → Choline + Glycerol 3-phosphate + H+  (extracellular space)
   Genes: IEIDKBMP_02355

8. Glycerophosphodiester phosphodiesterase (Glycerophosphoethanolamine)
   Glycerophosphoglycerol + H2O → Glycerol 3-phosphate + Glycerol + H+  (extracellular space)
   Genes: IEIDKBMP_02355

9. Glycerophosphodiester phosphodiesterase (Glycerophosphoserine)
   Glycerophosphoserine + H2O → Glycerol 3-phosphate + H+ + L-Serine  (extracellular space)
   Genes: IEIDKBMP_02355

10. Glycerophosphodiester phosphodiesterase (Glycerophosphoglycerol)
   Glycerophosphoglycerol [extracellular space] + H2O [cytosol] → Glycerol 3-phosphate [cytosol] + Glycerol [cytosol] + H+ [cytosol]
   Genes: IEIDKBMP_02355

11. Glycerol kinase (reversible)
   ATP + Glycerol → ADP + Glycerol 3-phosphate + H+  (cytosol)
   Genes: IEIDKBMP_06126

12. NAD diphosphatase, peroxisomal
   H2O + Nicotinamide adenine dinucleotide ⇌ AMP + NMN + 2 H+  (cytosol)
   Genes: IEIDKBMP_05959